A KEGG organism pathway
Organism: Cutibacterium acnes SK137 (Prokaryotes > Bacteria > Actinomycetota > Cutibacterium)
Genes are placed on KEGG's reference pathway by orthology. The organism may not use every step.

Reaction sequence 1
(1) Dimethylallyl diphosphate + Isopentenyl diphosphate => Geranyl diphosphate. Dimethylallyl diphosphate + Isopentenyl diphosphate <=> Diphosphate + Geranyl diphosphate (R01658, EC 2.5.1.1). Catalysed by geranylgeranyl diphosphate synthase, type I: HMPREF0675_3801.
(2) Geranyl diphosphate + Isopentenyl diphosphate => trans,trans-Farnesyl diphosphate. Geranyl diphosphate + Isopentenyl diphosphate <=> Diphosphate + trans,trans-Farnesyl diphosphate (R02003, EC 2.5.1.10). Catalysed by geranylgeranyl diphosphate synthase, type I: HMPREF0675_3801.
(3) trans,trans-Farnesyl diphosphate + Isopentenyl diphosphate => Geranylgeranyl diphosphate. trans,trans-Farnesyl diphosphate + Isopentenyl diphosphate <=> Diphosphate + Geranylgeranyl diphosphate (R02061, EC 2.5.1.29). Catalysed by geranylgeranyl diphosphate synthase, type I: HMPREF0675_3801.

Reaction sequence 2 (genes listed for only part of it)
(1) D-Glyceraldehyde 3-phosphate + Pyruvate <=> 1-Deoxy-D-xylulose 5-phosphate. Pyruvate + D-Glyceraldehyde 3-phosphate <=> 1-Deoxy-D-xylulose 5-phosphate + CO2 (R05636, EC 2.2.1.7). Catalysed by 1-deoxy-D-xylulose-5-phosphate synthase: dxs (HMPREF0675_4122).
(2) 1-Deoxy-D-xylulose 5-phosphate => 2-C-Methyl-D-erythritol 4-phosphate. 2-C-Methyl-D-erythritol 4-phosphate + NADP+ <=> 1-Deoxy-D-xylulose 5-phosphate + NADPH + H+ (R05688, EC 1.1.1.267). Catalysed by 1-deoxy-D-xylulose-5-phosphate reductoisomerase: dxr (HMPREF0675_4577).
(3) 2-C-Methyl-D-erythritol 4-phosphate => 4-(Cytidine 5'-diphospho)-2-C-methyl-D-erythritol. 2-C-Methyl-D-erythritol 4-phosphate + CTP <=> 4-(Cytidine 5'-diphospho)-2-C-methyl-D-erythritol + Diphosphate (R05633, EC 2.7.7.60). Catalysed by 2-C-methyl-D-erythritol 4-phosphate cytidylyltransferase: ispD (HMPREF0675_3395).
(4) 4-(Cytidine 5'-diphospho)-2-C-methyl-D-erythritol => 2-Phospho-4-(cytidine 5'-diphospho)-2-C-methyl-D-erythritol. 4-(Cytidine 5'-diphospho)-2-C-methyl-D-erythritol + ATP <=> 2-Phospho-4-(cytidine 5'-diphospho)-2-C-methyl-D-erythritol + ADP (R05634, EC 2.7.1.148). Catalysed by 4-diphosphocytidyl-2-C-methyl-D-erythritol kinase: ispE (HMPREF0675_3577).
(5) 2-Phospho-4-(cytidine 5'-diphospho)-2-C-methyl-D-erythritol => 2-C-Methyl-D-erythritol 2,4-cyclodiphosphate. Reaction R05637. No gene is listed for this step.
(6) 2-C-Methyl-D-erythritol 2,4-cyclodiphosphate => 1-Hydroxy-2-methyl-2-butenyl 4-diphosphate. 2-C-Methyl-D-erythritol 2,4-cyclodiphosphate + 2 Reduced ferredoxin <=> 1-Hydroxy-2-methyl-2-butenyl 4-diphosphate + H2O + 2 Oxidized ferredoxin (R08689, EC 1.17.7.1). Catalysed by (E)-4-hydroxy-3-methylbut-2-enyl-diphosphate synthase: ispG (HMPREF0675_4573). Alternatively: 1-Hydroxy-2-methyl-2-butenyl 4-diphosphate + H2O + Oxidized flavodoxin <=> 2-C-Methyl-D-erythritol 2,4-cyclodiphosphate + Reduced flavodoxin (R10859, EC 1.17.7.3). Catalysed by (E)-4-hydroxy-3-methylbut-2-enyl-diphosphate synthase: ispG.
(7) 1-Hydroxy-2-methyl-2-butenyl 4-diphosphate => Isopentenyl diphosphate. 1-Hydroxy-2-methyl-2-butenyl 4-diphosphate + 2 Reduced ferredoxin + 2 H+ <=> Isopentenyl diphosphate + 2 Oxidized ferredoxin + H2O (R05884, EC 1.17.7.4). Catalysed by 4-hydroxy-3-methylbut-2-en-1-yl diphosphate reductase: ispH (HMPREF0675_3632).
(8) Isopentenyl diphosphate <=> Dimethylallyl diphosphate (R01123, EC 5.3.3.2). Catalysed by isopentenyl-diphosphate Delta-isomerase: idi (HMPREF0675_5171).

Further reactions
- Geranyl diphosphate + Isopentenyl diphosphate => 2-cis,6-trans-Farnesyl diphosphate. Geranyl diphosphate + Isopentenyl diphosphate <=> 2-cis,6-trans-Farnesyl diphosphate + Diphosphate (R08528, EC 2.5.1.68). Catalysed by short-chain Z-isoprenyl diphosphate synthase: HMPREF0675_3624.
- 1-Hydroxy-2-methyl-2-butenyl 4-diphosphate => Dimethylallyl diphosphate. Dimethylallyl diphosphate + 2 Oxidized ferredoxin + H2O <=> 1-Hydroxy-2-methyl-2-butenyl 4-diphosphate + 2 Reduced ferredoxin + 2 H+ (R08210, EC 1.17.7.4). Catalysed by 4-hydroxy-3-methylbut-2-en-1-yl diphosphate reductase: ispH.

This pathway is Terpenoid backbone biosynthesis - Cutibacterium acnes SK137.
KEGG pathway pak00900
Class: Metabolism > Metabolism of terpenoids and polyketides

Modules complete in this genome
- C10-C20 isoprenoid biosynthesis, bacteria (M00364)
- C10-C20 isoprenoid biosynthesis, archaea (M00365)
